One subsystem of GCA_003697165.2 (dienerlab/2026_strain_course), a genome-scale metabolic model of an organism or community that the file does not name: 7 reactions and 6 genes.

reaction | equation | compartment | EC | gene rule | PMID
fumarate reductase | Fumarate + Menaquinol 8 → Succinate + Menaquinone 8 | cytosol | 1.3.5.1 | (CP033092_2_1252 or CP033092_2_3130 or CP033092_2_4034 or CP033092_2_4035) and CP033092_2_4036 and CP033092_2_4037 | -
fumarate reductase complex (i.e. FRD, involved in anaerobic respiration, repressed in aerobic respiration) | Succinate + Ubiquinone-8 → Fumarate + Ubiquinol-8 | cytosol | 1.3.5.1 | (CP033092_2_1252 or CP033092_2_3130 or CP033092_2_4034 or CP033092_2_4035) and CP033092_2_4036 and CP033092_2_4037 | -
fumarate reductase | Fumarate + 2-Demethylmenaquinol 8 → Succinate + 2-Demethylmenaquinone 8 | cytosol | 1.3.5.1 | (CP033092_2_1252 or CP033092_2_3130 or CP033092_2_4034 or CP033092_2_4035) and CP033092_2_4036 and CP033092_2_4037 | -
Succinic dehydrogenase | Succinate + Ubiquinone-6 → Fumarate + Ubiquinol-6 | cytosol | 1.3.5.1 | (CP033092_2_1252 or CP033092_2_3130 or CP033092_2_4034 or CP033092_2_4035) and CP033092_2_4036 and CP033092_2_4037 | -
fumarate reductase | Fumarate + Menaquinol6 → Succinate + Menaquinone6 | cytosol | 1.3.5.1 | (CP033092_2_1252 or CP033092_2_3130 or CP033092_2_4034 or CP033092_2_4035) and CP033092_2_4036 and CP033092_2_4037 | -
succinate dehydrogenase (menaquinol 7:0 proton) | Fumarate [cytosol] + mql7 [extracellular space] ⇌ Succinate [cytosol] + Menaquinone 7 [extracellular space] | several | 1.3.5.1 | (CP033092_2_1252 or CP033092_2_3130 or CP033092_2_4034 or CP033092_2_4035) and CP033092_2_4036 and CP033092_2_4037 | -
succinate dehydrogenase (methylmenaquinol 7: 0proton) | Fumarate [cytosol] + methymenaquinol 7 [extracellular space] → Succinate [cytosol] + methylmenaquinone 7 [extracellular space] | several | 1.3.5.1 | (CP033092_2_1252 or CP033092_2_3130 or CP033092_2_4034 or CP033092_2_4035) and CP033092_2_4036 and CP033092_2_4037 | -

Genes: CP033092_2_1252, CP033092_2_3130, CP033092_2_4034, CP033092_2_4035, CP033092_2_4036, CP033092_2_4037

Subsystem: hydrogen to fumarate electron transfer